Alanine, aspartate and glutamate metabolism - Bacillus sp. X1(2014)
KEGG pathway gst00250
Organism: Bacillus sp. X1(2014) (Prokaryotes > Bacteria > Bacilli > Bacillus)
Derived from the reference map by orthology, which does not show that the pathway is active here.
Class: Metabolism > Amino acid metabolism

GABA (gamma-Aminobutyrate) shunt (module M00027, partly present)
(1) L-Glutamate => 4-Aminobutanoate. Reaction R00261. No gene is listed for this step.
(2) 4-Aminobutanoate <=> Succinate semialdehyde. 4-Aminobutanoate + 2-Oxoglutarate <=> Succinate semialdehyde + L-Glutamate (R01648, EC 2.6.1.19). Catalysed by 4-aminobutyrate aminotransferase: HW35_12360.
(3) Succinate semialdehyde => Succinate. Succinate semialdehyde + NAD+ + H2O <=> Succinate + NADH + H+ (R00713, EC 1.2.1.16). Catalysed by succinate-semialdehyde dehydrogenase / glutarate-semialdehyde dehydrogenase: gabD (HW35_06620). Alternatively: Succinate semialdehyde + NADP+ + H2O <=> Succinate + NADPH + H+ (R00714, EC 1.2.1.16, 1.2.1.79). Catalysed by succinate-semialdehyde dehydrogenase / glutarate-semialdehyde dehydrogenase: gabD.

Further reactions
* L-Glutamate <=> Ammonia + 2-Oxoglutarate. L-Glutamate + NAD+ + H2O <=> 2-Oxoglutarate + Ammonia + NADH + H+ (R00243, EC 1.4.1.2). Catalysed by glutamate dehydrogenase: HW35_03475, HW35_01095.
* L-Glutamate <=> Ammonia + 2-Oxoglutarate. L-Glutamate + NADP+ + H2O <=> 2-Oxoglutarate + Ammonia + NADPH + H+ (R00248, EC 1.4.1.13, 1.4.1.4). Catalysed by glutamate dehydrogenase (NADP+): HW35_09585; glutamate synthase (NADPH) large chain: HW35_14280.
* L-Glutamine + 2-Oxoglutarate => L-Glutamate. 2 L-Glutamate + NADP+ <=> L-Glutamine + 2-Oxoglutarate + NADPH + H+ (R00114, EC 1.4.1.13). Catalysed by glutamate synthase (NADPH) large chain: HW35_14280.
* L-Glutamate => L-Glutamine. ATP + L-Glutamate + Ammonia <=> ADP + Orthophosphate + L-Glutamine (R00253, EC 6.3.1.2). Catalysed by glutamine synthetase: HW35_17175.
* L-Glutamine => Ammonia + L-Glutamate. L-Glutamine + H2O <=> L-Glutamate + Ammonia (R00256, EC 3.5.1.2, 6.3.5.5). Catalysed by glutaminase: HW35_14075; carbamoyl-phosphate synthase large subunit: HW35_14150, HW35_16485; carbamoyl-phosphate synthase small subunit: HW35_14145, HW35_16480; phosphoribosylformylglycinamidine synthase subunit PurQ / glutaminase: HW35_11705.
* L-Glutamine => Carbamoyl phosphate. 2 ATP + L-Glutamine + HCO3- + H2O <=> 2 ADP + Orthophosphate + L-Glutamate + Carbamoyl phosphate (R00575, EC 6.3.5.5). Catalysed by carbamoyl-phosphate synthase large subunit: HW35_14150, HW35_16485; carbamoyl-phosphate synthase small subunit: HW35_14145, HW35_16480.
* L-Glutamine => D-Glucosamine 6-phosphate. L-Glutamine + D-Fructose 6-phosphate <=> L-Glutamate + D-Glucosamine 6-phosphate (R00768, EC 2.6.1.16). Catalysed by glutamine---fructose-6-phosphate transaminase (isomerizing): HW35_11095.
* L-Glutamine => 5-Phosphoribosylamine. 5-Phosphoribosylamine + Diphosphate + L-Glutamate <=> L-Glutamine + 5-Phospho-alpha-D-ribose 1-diphosphate + H2O (R01072, EC 2.4.2.14). Catalysed by amidophosphoribosyltransferase: HW35_11715.
* (S)-1-Pyrroline-5-carboxylate <=> L-Glutamate. (S)-1-Pyrroline-5-carboxylate + NAD+ + 2 H2O <=> L-Glutamate + NADH + H+ (R00707, EC 1.2.1.88). Catalysed by 1-pyrroline-5-carboxylate dehydrogenase: HW35_11780, HW35_01105.
* (S)-1-Pyrroline-5-carboxylate <=> L-Glutamate. (S)-1-Pyrroline-5-carboxylate + NADP+ + 2 H2O <=> L-Glutamate + NADPH + H+ (R00708, EC 1.2.1.88). Catalysed by 1-pyrroline-5-carboxylate dehydrogenase: HW35_11780, HW35_01105.
* Pyruvate => L-Alanine. L-Alanine + NAD+ + H2O <=> Pyruvate + Ammonia + NADH + H+ (R00396, EC 1.4.1.1). Catalysed by alanine dehydrogenase: HW35_05760, HW35_14720.
* L-Aspartate <=> Oxaloacetate. L-Aspartate + 2-Oxoglutarate <=> Oxaloacetate + L-Glutamate (R00355, EC 2.6.1.1). Catalysed by aspartate aminotransferase: HW35_03185.
* L-Aspartate => Oxaloacetate. L-Aspartate + H2O + Oxygen <=> Oxaloacetate + Ammonia + Hydrogen peroxide (R00357, EC 1.4.3.16). Catalysed by L-aspartate oxidase: HW35_05005.
* L-Asparagine => L-Aspartate. L-Asparagine + H2O <=> L-Aspartate + Ammonia (R00485, EC 3.5.1.1). Catalysed by L-asparaginase: HW35_03460.
* L-Aspartate => Fumarate. L-Aspartate <=> Fumarate + Ammonia (R00490, EC 4.3.1.1). Catalysed by aspartate ammonia-lyase: aspA (HW35_13060).
* L-Aspartate <=> L-Asparagine. ATP + L-Aspartate + L-Glutamine + H2O <=> AMP + Diphosphate + L-Asparagine + L-Glutamate (R00578, EC 6.3.5.4). Catalysed by asparagine synthase (glutamine-hydrolysing): HW35_15115.
* L-Aspartate => N6-(1,2-Dicarboxyethyl)-AMP. GTP + IMP + L-Aspartate <=> GDP + Orthophosphate + N6-(1,2-Dicarboxyethyl)-AMP (R01135, EC 6.3.4.4). Catalysed by adenylosuccinate synthase: HW35_09835.
* N6-(1,2-Dicarboxyethyl)-AMP => Fumarate. N6-(1,2-Dicarboxyethyl)-AMP <=> Fumarate + AMP (R01083, EC 4.3.2.2). Catalysed by adenylosuccinate lyase: HW35_11690.
* L-Aspartate => N-Carbamoyl-L-aspartate. Carbamoyl phosphate + L-Aspartate <=> Orthophosphate + N-Carbamoyl-L-aspartate (R01397, EC 2.1.3.2). Catalysed by aspartate carbamoyltransferase catalytic subunit: HW35_16470.
* L-Aspartate => N-(L-Arginino)succinate. ATP + L-Citrulline + L-Aspartate <=> AMP + Diphosphate + N-(L-Arginino)succinate (R01954, EC 6.3.4.5). Catalysed by argininosuccinate synthase: HW35_14160.
* N-(L-Arginino)succinate => Fumarate. N-(L-Arginino)succinate <=> Fumarate + L-Arginine (R01086, EC 4.3.2.1). Catalysed by argininosuccinate lyase: HW35_14165.
